Cardiolipin Biosynthesis CL(15:0/a-15:0/a-15:0/i-17:0) (SMP0300486)

Organism: Mus musculus
Category: Metabolite Pathway / Metabolic

Description:
Cardiolipin (CL) is an important component of the inner mitochondrial membrane where it constitutes about 20% of the total lipid composition. It is essential for the optimal function of numerous enzymes that are involved in mitochondrial energy metabolism (Wikipedia). Cardiolipin biosynthesis occurs mainly in the mitochondria, but there also exists an alternative synthesis route for CDP-diacylglycerol that takes place in the endoplasmic reticulum. This second route may supplement this pathway. All membrane-localized enzymes are coloured dark green in the image. First, dihydroxyacetone phosphate (or glycerone phosphate) from glycolysis is used by the cytosolic enzyme glycerol-3-phosphate dehydrogenase [NAD(+)] to synthesize sn-glycerol 3-phosphate. Second, the mitochondrial outer membrane enzyme glycerol-3-phosphate acyltransferase esterifies an acyl-group to the sn-1 position of sn-glycerol 3-phosphate to form 1-acyl-sn-glycerol 3-phosphate (lysophosphatidic acid or LPA). Third, the enzyme 1-acyl-sn-glycerol-3-phosphate acyltransferase converts LPA into phosphatidic acid (PA or 1,2-diacyl-sn-glycerol 3-phosphate) by esterifying an acyl-group to the sn-2 position of the glycerol backbone. PA is then transferred to the inner mitochondrial membrane to continue cardiolipin synthesis. Fourth, magnesium-dependent phosphatidate cytidylyltransferase catalyzes the conversion of PA into CDP-diacylglycerol. Fifth, CDP-diacylglycerol--glycerol-3-phosphate 3-phosphatidyltransferase synthesizes phosphatidylglycerophosphate (PGP). Sixth, phosphatidylglycerophosphatase and protein-tyrosine phosphatase dephosphorylates PGP to form phosphatidylglycerol (PG). Last, cardiolipin synthase catalyzes the synthesis of cardiolipin by transferring a phosphatidyl group from a second CDP-diacylglycerol to PG. It requires a divalent metal cation cofactor.

Reactions among these elements:
1. Dihydroxyacetone phosphate + NADH => Glycerol 3-phosphate + NAD; enzyme: Glycerol-3-phosphate dehydrogenase [NAD(+)], cytoplasmic (Gpd1)
2. CDP-DG(15:0/15:0) + Glycerol 3-phosphate => PGP(15:0/15:0) + Cytidine monophosphate; enzyme: CDP-diacylglycerol--glycerol-3-phosphate 3-phosphatidyltransferase, mitochondrial

Proteins:
Glycerol-3-phosphate dehydrogenase [NAD(+)], cytoplasmic (Gpd1, P13707); Glycerol-3-phosphate dehydrogenase [NAD(+)], cytoplasmic (Gpd1, Q5DTS5); 1-Acyl-sn-glycerol-3-phosphate acyltransferase epsilon (Agpat5, Q9D1E8); 1-acyl-sn-glycerol-3-phosphate acyltransferase epsilon (Agpat5, Q8CGN6); Phosphatidate cytidylyltransferase 2 (Cds2, Q99L43); Phosphatidate cytidylyltransferase 2 (Cds2, Q6NSU1); CDP-diacylglycerol--glycerol-3-phosphate 3-phosphatidyltransferase, mitochondrial (Pgs1, Q8BHF7); CDP-diacylglycerol--glycerol-3-phosphate 3-phosphatidyltransferase, mitochondrial (Pgs1, Q8R4R7); Phosphatidylglycerophosphatase and protein-tyrosine phosphatase 1 (Ptpmt1, Q66GT5); Phosphatidylglycerophosphatase and protein-tyrosine phosphatase 1 (Ptpmt1, Q9D622); Glycerol-3-phosphate acyltransferase; Cardiolipin synthase

Genes in the diagram:
Gpam, Crls1

Metabolites:
CDP-DG(15:0/15:0); Coenzyme A; Cytidine monophosphate; Cytidine triphosphate; Dihydroxyacetone phosphate; Glycerol 3-phosphate; Hydrogen Ion; LysoPA(15:0/0:0); NAD; NADH; Oleoyl-CoA; PA(15:0/15:0); PG(16:0/16:0); PGP(15:0/15:0); Phosphate; Pyrophosphate; Tetradecanoyl-CoA ; Water

References:
PMID 3027100, PMID 3755721, PMID 3015943, PMID 1721057, PMID 16682971, PMID 16141072